One subsystem of Path2Models BMID000000140322, a genome-scale metabolic model of Salmonella enteritidis PT4 (strain P125109): 23 reactions and 53 genes.
The model assigns no subsystems; reactions are grouped by the KEGG pathway of their KEGG reaction, so a group may be only a fragment of its pathway. Arrows are two-way because the pipeline did not curate directions.

1. selenophosphate:L-seryl-tRNASec selenium transferase, EC 2.9.1.1
   H(+) + phosphate + L-selenocysteinyl-tRNA(Sec) ⇌ selenophosphate + L-seryl-tRNA(Sec)  (intracellular)
   Genes: SEN3505 or SEN3590 or SEN4195 or MetaCyc_GH9O_4565_MONOMER
   KEGG R08219

2. L-serine:tRNASec ligase (AMP-forming), EC 6.1.1.11
   H(+) + ATP + L-serine + tRNA(Sec) ⇌ diphosphate(3-) + AMP + L-seryl-tRNA(Sec)  (intracellular)
   Genes: SEN0868 or MetaCyc_GH9O_2555_MONOMER
   KEGG R08218

3. L-glutamate:tRNA(Glu) ligase (AMP-forming), EC 6.1.1.17, 6.1.1.24
   ATP + L-glutamate + tRNA(Glu) ⇌ diphosphate(3-) + AMP + L-glutamyl-tRNA(Glu)  (intracellular)
   Genes: SEN2399 or MetaCyc_GH9O_541_MONOMER
   KEGG R05578

4. L-Isoleucine:tRNA(Ile) ligase (AMP-forming), EC 6.1.1.5
   H(+) + diphosphate(3-) + AMP + L-isoleucyl-tRNA(Ile) ⇌ L-isoleucine zwitterion + ATP + tRNA(Ile)  (intracellular)
   Genes: SEN0046 or MetaCyc_GH9O_55_MONOMER
   KEGG R03656

5. L-Asparagine:tRNA(Asn) ligase (AMP-forming), EC 6.1.1.22
   H(+) + diphosphate(3-) + AMP + Asn-tRNA(Asn) ⇌ L-asparagine zwitterion + ATP + tRNA(Asn)  (intracellular)
   Genes: SEN0904 or MetaCyc_GH9O_2508_MONOMER
   KEGG R03648

6. L-Histidine:tRNA(His) ligase (AMP-forming), EC 6.1.1.21
   H(+) + diphosphate(3-) + AMP + L-histidyl-tRNA(His) ⇌ L-histidine zwitterion + ATP + tRNA(His)  (intracellular)
   Genes: SEN2502 or MetaCyc_GH9O_417_MONOMER
   KEGG R03655

7. L-Phenylalanine:tRNA(Ala) ligase (AMP-forming), EC 6.1.1.20
   H(+) + diphosphate(3-) + AMP + L-phenylalanyl-tRNA(Phe) ⇌ ATP + tRNA(Phe) + L-phenylalanine  (intracellular)
   Genes: SEN1706 or SEN1707 or MetaCyc_GH9O_1996_MONOMER or MetaCyc_GH9O_1997_MONOMER
   KEGG R03660

8. L-Arginine:tRNA(Arg) ligase (AMP-forming), EC 6.1.1.19
   2 H(+) + diphosphate(3-) + AMP + Arg-tRNA(Arg) ⇌ ATP + L-argininium(1+) + tRNA(Arg)  (intracellular)
   Genes: SEN1094 or MetaCyc_GH9O_1251_MONOMER
   KEGG R03646

9. L-Glutamine:tRNA(Gln) ligase (AMP-forming), EC 6.1.1.18
   H(+) + diphosphate(3-) + AMP + Gln-tRNA(Gln) ⇌ ATP + L-glutamine zwitterion + tRNA(Gln)  (intracellular)
   Genes: SEN0650 or MetaCyc_GH9O_2852_MONOMER
   KEGG R03652

10. L-Cysteine:tRNA(Cys) ligase (AMP-forming), EC 6.1.1.16
   H(+) + ATP + L-cysteine zwitterion + tRNA(Cys) ⇌ diphosphate(3-) + AMP + L-cysteinyl-tRNA(Cys)  (intracellular)
   Genes: SEN0518 or MetaCyc_GH9O_3020_MONOMER
   KEGG R03650

11. glycine:tRNA(Gly) ligase (AMP-forming), EC 6.1.1.14
   H(+) + diphosphate(3-) + AMP + glycyl-tRNA(Gly) ⇌ glycine + ATP + tRNA(Gly)  (intracellular)
   Genes: SEN3477 or SEN3478 or MetaCyc_GH9O_4527_MONOMER or MetaCyc_GH9O_4528_MONOMER
   KEGG R03654

12. L-Aspartate:tRNA(Asp) ligase (AMP-forming), EC 6.1.1.12, 6.1.1.23
   ATP + L-aspartate(1-) + tRNA(Asp) ⇌ diphosphate(3-) + AMP + L-aspartyl-tRNA(Asn)  (intracellular)
   Genes: SEN1102 or MetaCyc_GH9O_1261_MONOMER
   KEGG R05577

13. L-Serine:tRNA(Ser) ligase (AMP-forming), EC 6.1.1.11
   H(+) + diphosphate(3-) + AMP + L-seryl-tRNA(Ser) ⇌ ATP + L-serine + tRNA(Ser)  (intracellular)
   Genes: SEN0868 or MetaCyc_GH9O_2555_MONOMER
   KEGG R03662

14. L-Methionine:tRNAMet ligase (AMP-forming), EC 6.1.1.10
   H(+) + diphosphate(3-) + AMP + Met-tRNA(Met) ⇌ ATP + L-methionine zwitterion + tRNA(Met)  (intracellular)
   Genes: SEN2148 or MetaCyc_GH9O_864_MONOMER
   KEGG R03659

15. L-Valine:tRNAVal ligase (AMP-forming), EC 6.1.1.9
   H(+) + diphosphate(3-) + AMP + L-valyl-tRNA(Val) ⇌ L-valine zwitterion + ATP + tRNA(Val)  (intracellular)
   Genes: SEN4228 or MetaCyc_GH9O_5622_MONOMER
   KEGG R03665

16. L-Alanine:tRNA(Ala) ligase (AMP-forming), EC 6.1.1.7
   H(+) + diphosphate(3-) + AMP + Ala-tRNA(Ala) ⇌ ATP + L-alanine zwitterion + tRNA(Ala)  (intracellular)
   Genes: SEN2668 or MetaCyc_GH9O_3505_MONOMER
   KEGG R03038

17. L-Lysine:tRNALys ligase (AMP-forming), EC 6.1.1.6
   H(+) + ATP + L-lysinium(1+) + MNXM95609 ⇌ diphosphate(3-) + AMP + L-lysyl-tRNA(Lys)  (intracellular)
   Genes: SEN2883 or SEN4114 or MetaCyc_GH9O_3777_MONOMER or MetaCyc_GH9O_5464_MONOMER
   KEGG R03658

18. L-Leucine:tRNA(Leu) ligase (AMP-forming), EC 6.1.1.4
   H(+) + diphosphate(3-) + AMP + Leu-tRNA(Leu) ⇌ L-leucine zwitterion + ATP + tRNA(Leu)  (intracellular)
   Genes: SEN0617 or MetaCyc_GH9O_2895_MONOMER
   KEGG R03657

19. L-Threonine:tRNA(Thr) ligase (AMP-forming), EC 6.1.1.3
   H(+) + diphosphate(3-) + AMP + L-threonyl-tRNA(Thr) ⇌ L-threonine zwitterion + ATP + tRNA(Thr)  (intracellular)
   Genes: SEN1711 or MetaCyc_GH9O_2002_MONOMER
   KEGG R03663

20. L-Tryptophan -tRNA(Trp) ligase (AMP-forming), EC 6.1.1.2
   H(+) + diphosphate(3-) + AMP + L-tryptophyl-tRNA(Trp) ⇌ ATP + tRNA(Trp) + L-tryptophan zwitterion  (intracellular)
   Genes: SEN3307 or SEN4268 or MetaCyc_GH9O_4321_MONOMER or MetaCyc_GH9O_5660_MONOMER
   KEGG R03664

21. L-Tyrosine:tRNA(Tyr) ligase (AMP-forming), EC 6.1.1.1
   H(+) + diphosphate(3-) + AMP + L-tyrosyl-tRNA(Tyr) ⇌ ATP + L-tyrosine zwitterion + tRNA(Tyr)  (intracellular)
   Genes: SEN1598 or MetaCyc_GH9O_1869_MONOMER
   KEGG R02918

22. L-proline:tRNA(Pro) ligase (AMP-forming), EC 6.1.1.15
   H(+) + diphosphate(3-) + AMP + L-prolyl-tRNA(Pro) ⇌ L-proline + ATP + tRNA(Pro)  (intracellular)
   Genes: SEN0250 or MetaCyc_GH9O_307_MONOMER
   KEGG R03661

23. 10-Formyltetrahydrofolate:L-methionyl-tRNA N-formyltransferase, EC 2.1.2.9
   (6S)-5,6,7,8-tetrahydrofolate + N-formylmethionyl-tRNA(fMet) ⇌ 10-formyltetrahydrofolate(2-) + Met-tRNA(Met)  (intracellular)
   Genes: SEN3235
   KEGG R03940

Subsystem: Aminoacyl-tRNA biosynthesis